One subsystem of Published model iNJ661m, a genome-scale metabolic model of Mycobacterium tuberculosis H37Rv: 3 reactions and 9 genes.
The model file names no subsystems; reactions are grouped by the subsystem or pathway that their identifiers have in BiGG, VMH, KEGG or MetaCyc, so a group may be only a fragment of its pathway.

1. acetyl CoA synthase propionate, EC 6.2.1.17
   ATP + Coenzyme-A + Propionate-n-C30 → AMP + Propanoyl-CoA + Diphosphate  (cytoplasm)
   Genes: acs

2. Propionyl CoA carboxylase, EC 6.4.1.3
   ATP + Bicarbonate + Propanoyl-CoA → ADP + H + S-Methylmalonyl-CoA + Phosphate  (cytoplasm)
   Genes: (accA2 and accD2) or (accA2 and accD1) or (accD6 and accA1) or (accD2 and accA3)

3. Methylmalonyl CoA mutase
   Succinyl-CoA → R-Methylmalonyl-CoA  (cytoplasm)
   Genes: mutA and mutB

Genes: acs, mutA, mutB, accA2, accD2, accD1, accD6, accA1, accA3

Subsystem: Propanoate metabolism